v4.1.2 (Halion1/dFBA-Y.lipo): Arginine and proline metabolism
Organism: Yarrowia lipolytica
33 reactions and 19 genes.

1. adenosylmethionine decarboxylase, EC 4.1.1.50
   H+ + S-adenosyl-L-methionine → CO2 + S-adenosylmethioninamine  (cytoplasm)
   Genes: YALI0E20361g
   Evidence: PMID 3087344
   Note: Reaction included due to orthology with S. cerevisiae gene, added by getModelFromHomology

2. spermidine synthase, EC 2.5.1.16
   putrescine + S-adenosylmethioninamine → 5'-S-methyl-5'-thioadenosine + H+ + spermidine  (cytoplasm)
   Genes: YALI0E04763g or YALI0E33143g

3. spermine synthase, EC 2.5.1.22
   S-adenosylmethioninamine + spermidine → 5'-S-methyl-5'-thioadenosine + H+ + spermine  (cytoplasm)
   Genes: YALI0E04763g or YALI0E33143g

4. poylamine oxidase, EC 1.5.3.17
   H2O + oxygen + spermine → hydrogen peroxide + spermidine + 3-aminopropanal  (cytoplasm)
   Genes: YALI0B23430g
   Evidence: PMID 12670477
   Note: Reaction curated in iYali4.0

5. aldehyde dehydrogenase (acetylaldehyde, NAD), EC 1.2.1.5
   acetaldehyde + H2O + NAD → acetate + 2 H+ + NADH  (mitochondrion)
   Genes: YALI0C03025g or YALI0D07942g or YALI0E00264g or YALI0F04444g
   Evidence: PMID 15256563
   Note: Reaction included due to orthology with S. cerevisiae gene, added by getModelFromHomology

6. aldehyde dehydrogenase (acetylaldehyde, NADP), EC 1.2.1.5
   acetaldehyde + H2O + NADP(+) → acetate + 2 H+ + NADPH  (mitochondrion)
   Genes: YALI0C03025g or YALI0D07942g or YALI0E00264g or YALI0F04444g
   Evidence: PMID 15256563
   Note: Reaction included due to orthology with S. cerevisiae gene, added by getModelFromHomology

7. aldehyde dehydrogenase (indole-3-acetaldehyde, NAD), EC 1.2.1.5
   H2O + indol-3-ylacetaldehyde + NAD → 2 H+ + indole-3-acetate + NADH  (mitochondrion)
   Genes: YALI0C03025g or YALI0D07942g or YALI0E00264g or YALI0F04444g
   Note: Reaction included due to orthology with S. cerevisiae gene, added by getModelFromHomology

8. aldehyde dehydrogenase (indole-3-acetaldehyde, NADP), EC 1.2.1.5
   H2O + indol-3-ylacetaldehyde + NADP(+) → 2 H+ + indole-3-acetate + NADPH  (mitochondrion)
   Genes: YALI0C03025g or YALI0D07942g or YALI0E00264g or YALI0F04444g
   Evidence: PMID 9675847
   Note: Reaction included due to orthology with S. cerevisiae gene, added by getModelFromHomology

9. Aminobutyraldehyde dehydrogenase, EC 1.2.1.5
   4-aminobutanal + H2O + NAD → gamma-aminobutyrate + 2 H+ + NADH  (mitochondrion)
   Genes: YALI0C03025g or YALI0D07942g or YALI0E00264g or YALI0F04444g

10. arginase, EC 3.5.3.1
   H2O + L-arginine → ornithine + urea  (cytoplasm)
   Genes: YALI0E07535g
   Note: Reaction included due to orthology and bidirectional BLAST with S. cerevisiae gene, added by getModelFromHomology

11. ornithine decarboxylase, EC 4.1.1.17
   H+ + ornithine → CO2 + putrescine  (cytoplasm)
   Genes: YALI0B11330g
   Note: Reaction included due to bidirectional BLAST with S. cerevisiae gene, added by getModelFromHomology

12. ornithine transaminase, EC 2.6.1.13
   2-oxoglutarate + ornithine → L-glutamate + L-glutamic 5-semialdehyde  (cytoplasm)
   Genes: YALI0C04433g
   Note: Reaction included due to orthology and bidirectional BLAST with S. cerevisiae gene, added by getModelFromHomology

13. aspartate transaminase, EC 2.6.1.1
   2-oxoglutarate + L-aspartate ⇌ L-glutamate + oxaloacetate  (cytoplasm)
   Genes: YALI0B02178g or YALI0F29337g
   Evidence: PMID 1859361
   Note: Reaction included due to bidirectional BLAST with S. cerevisiae gene, added by getModelFromHomology

14. glutamate 5-kinase, EC 2.7.2.11
   ATP + L-glutamate → ADP + L-gamma-glutamyl phosphate  (cytoplasm)
   Genes: YALI0A19206g
   Note: Reaction included due to orthology and bidirectional BLAST with S. cerevisiae gene, added by getModelFromHomology

15. glutamate-5-semialdehyde dehydrogenase, EC 1.2.1.41
   H+ + L-gamma-glutamyl phosphate + NADPH → L-glutamic 5-semialdehyde + NADP(+) + phosphate  (cytoplasm)
   Genes: YALI0E30481g
   Note: Reaction included due to orthology and bidirectional BLAST with S. cerevisiae gene, added by getModelFromHomology

16. L-Glutamate 5-semialdehyde:NAD+ oxidoreductase, EC 1.5.1.12
   H2O + L-glutamic 5-semialdehyde + NAD ⇌ H+ + L-glutamate + NADH  (cytoplasm)
   Genes: YALI0B09647g
   Note: Reaction included from KEGG

17. aldehyde dehydrogenase (acetaldehyde, NADP), EC 1.2.1.4
   acetaldehyde + H2O + NADP(+) → acetate + 2 H+ + NADPH  (cytoplasm)
   Genes: YALI0C03025g or YALI0D07942g or YALI0E00264g or YALI0F04444g
   Evidence: PMID 15256563
   Note: Reaction included due to orthology with S. cerevisiae gene, added by getModelFromHomology

18. aldehyde dehydrogenase (indole-3-acetaldehyde, NADP), EC 1.2.1.4
   H2O + indol-3-ylacetaldehyde + NADP(+) → 2 H+ + indole-3-acetate + NADPH  (cytoplasm)
   Genes: YALI0C03025g or YALI0D07942g or YALI0E00264g or YALI0F04444g
   Note: Reaction included due to orthology with S. cerevisiae gene, added by getModelFromHomology

19. cytosine deaminase, EC 3.5.4.1
   cytosine + H+ + H2O → ammonium + uracil  (cytoplasm)
   Genes: YALI0F22517g
   Note: Reaction included due to orthology with S. cerevisiae gene, added by getModelFromHomology

20. L-1-pyrroline-3-hydroxy-5-carboxylate dehydrogenase, EC 1.2.1.88
   1-pyrroline-3-hydroxy-5-carboxylic acid + 2 H2O + NAD ⇌ erythro-4-hydroxy-L-glutamic acid + H+ + NADH  (mitochondrion)
   Genes: YALI0B09647g
   Note: Reaction included due to orthology and bidirectional BLAST with S. cerevisiae gene, added by getModelFromHomology

21. L-4-hydroxyglutamate semialdehyde dehydrogenase, EC 1.2.1.88
   H2O + L-4-hydroxyglutamic semialdehyde + NAD ⇌ erythro-4-hydroxy-L-glutamic acid + 2 H+ + NADH  (mitochondrion)
   Genes: YALI0B09647g
   Note: Reaction included due to orthology and bidirectional BLAST with S. cerevisiae gene, added by getModelFromHomology

22. L-erythro-4-hydroxyglutamate:2-oxoglutarate aminotransferase, EC 2.6.1.1
   2-oxoglutarate + erythro-4-hydroxy-L-glutamic acid → L-glutamate + 4-hydroxy-2-oxoglutarate  (mitochondrion)
   Genes: YALI0B02178g or YALI0F29337g
   Note: Reaction included due to orthology with S. cerevisiae gene

23. 1-pyrroline-5-carboxylate dehydrogenase, EC 1.2.1.88
   1-pyrroline-5-carboxylate + 2 H2O + NAD ⇌ H+ + L-glutamate + NADH  (mitochondrion)
   Genes: YALI0B09647g
   Evidence: PMID 387737
   Note: Reaction included due to orthology and bidirectional BLAST with S. cerevisiae gene, added by getModelFromHomology

24. aspartate transaminase, EC 2.6.1.1
   L-glutamate + oxaloacetate → 2-oxoglutarate + L-aspartate  (mitochondrion)
   Genes: YALI0B02178g or YALI0F29337g
   Evidence: PMID 1482685
   Note: Reaction included due to orthology with S. cerevisiae gene

25. L-erythro-4-hydroxyglutamate:2-oxoglutarate aminotransferase, EC 2.6.1.1
   2-oxoglutarate + erythro-4-hydroxy-L-glutamic acid → L-glutamate + 4-hydroxy-2-oxoglutarate  (cytoplasm)
   Genes: YALI0B02178g or YALI0F29337g
   Note: Reaction included due to bidirectional BLAST with S. cerevisiae gene, added by getModelFromHomology

26. L-hydroxyproline reductase (NADP), EC 1.5.1.2
   1-pyrroline-3-hydroxy-5-carboxylic acid + 2 H+ + NADPH → L-proline + NADP(+)  (cytoplasm)
   Genes: YALI0B14399g
   Note: Reaction included due to orthology with S. cerevisiae gene, added by getModelFromHomology

27. poylamine oxidase, EC 1.5.3.17
   H2O + oxygen + N(1)-acetylspermine → hydrogen peroxide + 3-aminopropanal + N(1)-acetylspermidine  (cytoplasm)
   Genes: YALI0B23430g
   Evidence: PMID 12670477
   Note: Reaction curated in iYali4.0

28. polyamine oxidase, EC 1.5.3.17
   H2O + oxygen + N(1)-acetylspermidine → hydrogen peroxide + 3-aminopropanal + N-acetylputrescine  (cytoplasm)
   Genes: YALI0B23430g
   Evidence: PMID 12670477
   Note: Reaction curated in iYali4.0

29. proline oxidase (NAD), EC 1.5.5.2
   FAD + L-proline → 1-pyrroline-5-carboxylate + FADH2  (mitochondrion)
   Genes: YALI0B09625g
   Note: Reaction included due to orthology with S. cerevisiae gene, added by getModelFromHomology

30. pyrroline-5-carboxylate reductase, EC 1.5.1.2
   1-pyrroline-5-carboxylate + 2 H+ + NADPH → L-proline + NADP(+)  (cytoplasm)
   Genes: YALI0B14399g
   Note: Reaction included due to orthology with S. cerevisiae gene, added by getModelFromHomology

31. aspartate transaminase, EC 2.6.1.1
   2-oxoglutarate + L-aspartate ⇌ L-glutamate + oxaloacetate  (peroxisome)
   Genes: YALI0B02178g or YALI0F29337g
   Evidence: PMID 9288922
   Note: Reaction included due to bidirectional BLAST with S. cerevisiae gene, added by getModelFromHomology

32. tyrosine transaminase, EC 2.6.1.1
   3-(4-hydroxyphenyl)pyruvate + L-glutamate → 2-oxoglutarate + L-tyrosine  (peroxisome)
   Genes: YALI0B02178g or YALI0F29337g
   Note: Reaction included due to bidirectional BLAST with S. cerevisiae gene, added by getModelFromHomology

33. L-erythro-4-hydroxyglutamate:2-oxoglutarate aminotransferase, EC 2.6.1.1
   2-oxoglutarate + erythro-4-hydroxy-L-glutamic acid → 4-hydroxy-2-oxoglutarate + L-glutamate  (peroxisome)
   Genes: YALI0B02178g or YALI0F29337g
   Note: Reaction included due to bidirectional BLAST with S. cerevisiae gene, added by getModelFromHomology